One subsystem of EMBL GEMs Obesumbacterium proteus DSM 2777, a genome-scale metabolic model of Obesumbacterium proteus DSM 2777: 12 reactions and 15 genes.
The model file names no subsystems; reactions are grouped by the subsystem or pathway that their identifiers have in BiGG, VMH, KEGG or MetaCyc, so a group may be only a fragment of its pathway.

reaction | equation | compartment | EC | gene rule | PMID
Glucose 6-phosphate dehydrogenase | D-Glucose 6-phosphate + NADP+ <-> 6-phospho-D-glucono-1,5-lactone + H+ + NADPH | cytosol | 1.1.1.49 | WP_061553848.1 | -
6-phosphogluconolactonase | 6-phospho-D-glucono-1,5-lactone + H2O -> 6-Phospho-D-gluconate + H+ | cytosol | 3.1.1.31 | WP_061553849.1 | -
6-phosphogluconate dehydratase | 6-Phospho-D-gluconate -> 2-Dehydro-3-deoxy-D-gluconate 6-phosphate + H2O | cytosol | 4.2.1.12 | WP_061553850.1 | -
2-dehydro-3-deoxy-phosphogluconate aldolase | 2-Dehydro-3-deoxy-D-gluconate 6-phosphate -> Glyceraldehyde 3-phosphate + Pyruvate | cytosol | 4.1.2.55 | XK97_RS05160 | -
Transaldolase | Glyceraldehyde 3-phosphate + Sedoheptulose 7-phosphate <-> D-Erythrose 4-phosphate + D-Fructose 6-phosphate | cytosol | 2.2.1.2 | tal | -
Sedoheptulose 1,7-bisphosphate D-glyceraldehyde-3-phosphate-lyase | Sedoheptulose 1,7-bisphosphate <-> Dihydroxyacetone phosphate + D-Erythrose 4-phosphate | cytosol | 4.1.2.13 | fbaA | -
Transketolase | D-Erythrose 4-phosphate + D-Xylulose 5-phosphate <-> D-Fructose 6-phosphate + Glyceraldehyde 3-phosphate | cytosol | 2.2.1.1 | tkt or (WP_061554766.1 and WP_061554767.1) | -
Transketolase | Alpha-D-Ribose 5-phosphate + D-Xylulose 5-phosphate <-> Glyceraldehyde 3-phosphate + Sedoheptulose 7-phosphate | cytosol | 2.2.1.1 | tkt or (WP_061554766.1 and WP_061554767.1) | -
Phosphofructokinase (s7p) | ATP + Sedoheptulose 7-phosphate -> ADP + H+ + Sedoheptulose 1,7-bisphosphate | cytosol | 2.7.1.11 | WP_061553170.1 | -
Phosphogluconate dehydrogenase | 6-Phospho-D-gluconate + NADP+ -> CO2 + NADPH + D-Ribulose 5-phosphate | cytosol | 1.1.1.44 | WP_061553881.1 | -
Ribulose 5-phosphate 3-epimerase | D-Ribulose 5-phosphate <-> D-Xylulose 5-phosphate | cytosol | 5.1.3.1 | rpe or WP_061554818.1 | -
Ribose-5-phosphate isomerase | Alpha-D-Ribose 5-phosphate <-> D-Ribulose 5-phosphate | cytosol | 5.3.1.6 | rpiA or rpiB | -

Genes: XK97_RS05160, WP_061553850.1, fbaA, WP_061553848.1, WP_061553881.1, WP_061553170.1, WP_061553849.1, rpe, WP_061554818.1, rpiA, rpiB, tal, tkt, WP_061554766.1, WP_061554767.1

Subsystem: Pentose phosphate pathway